BUTANOATE METABOLISM in an organism or community that the file does not name
Subsystem of R_reduced_model_CF_ZeLa_P4_Bio145 (LewisLabUCSD/iCHO3K), a genome-scale metabolic model of an organism or community that the file does not name. It holds 6 reactions and 10 genes.

reaction | equation | compartment | EC | gene rule | PMID
Butanoyl-CoA:oxygen 2-oxidoreductase | FAD + butanoyl-coa => FADH2 + crotonoyl-coa | mitochondrion | 1.3.3.6, 1.3.8.1, 1.3.8.7 | Acads or Acadm or Acadsb or Acad11 or Acad9 | -
3-hydroxybutyryl-CoA dehydratase, mitochondrial | h2o + crotonoyl-coa <=> (r)-3-hydroxybutanoyl-coa(4-) | mitochondrion | 4.2.1.55 | Echdc2 | -
(R)-3-Hydroxybutanoate:NAD+ oxidoreductase | NAD+ + (r)-3-hydroxybutanoate <=> H+ + NADH + acetoacetate | mitochondrion | 1.1.1.30 | Bdh1 or Bdh1 | -
2-Hydroxyglutarate:(acceptor) 2-oxidoreductase | FAD + 2-hydroxyglutarate => 2-oxoglutarate + FADH2 | mitochondrion | 1.1.99.2 | L2hgdh or D2hgdh | -
2-Hydroxyglutarate: (Acceptor) 2-Oxidoreductase | 2-oxoglutarate + FADH2 => FAD + 2-hydroxyglutarate | cytosol | - | L2hgdh | -
HMR_0719 | H+ + NADH + 2-oxoglutarate => NAD+ + 2-hydroxyglutarate | cytosol | - | Phgdh | -

Genes: Acads, Acadm, Acadsb, Acad11, Acad9, Echdc2, Bdh1, L2hgdh, D2hgdh, Phgdh